Pathway: Sulfur cycle - Paraburkholderia sabiae
KEGG pathway psaa01320
Organism: Paraburkholderia sabiae (Prokaryotes > Bacteria > Betaproteobacteria > Paraburkholderia)
Projected from a reference pathway through KEGG orthologs, so not all of it need apply to this organism.
Class: Pathway map

Assimilatory sulfate reduction, sulfate => H2S (module M00176, complete in this genome)
(1) Sulfate => Adenylyl sulfate. ATP + Sulfate <=> Diphosphate + Adenylyl sulfate (R00529, EC 2.7.7.4). Catalysed by sulfate adenylyltransferase subunit 1: QEN71_25230; sulfate adenylyltransferase subunit 2: cysD (QEN71_25235).
(2) Adenylyl sulfate => 3'-Phosphoadenylyl sulfate. ATP + Adenylyl sulfate <=> ADP + 3'-Phosphoadenylyl sulfate (R00509, EC 2.7.1.25). Catalysed by adenylylsulfate kinase: cysC (QEN71_25810), cysC (QEN71_42080).
(3) 3'-Phosphoadenylyl sulfate => Sulfite. Thioredoxin + 3'-Phosphoadenylyl sulfate <=> Thioredoxin disulfide + Sulfite + Adenosine 3',5'-bisphosphate (R02021, EC 1.8.4.8). Catalysed by phosphoadenosine phosphosulfate reductase: QEN71_25240.
(4) Sulfite => Hydrogen sulfide. Hydrogen sulfide + 3 NADP+ + 3 H2O <=> Sulfite + 3 NADPH + 3 H+ (R00858, EC 1.8.1.2). Catalysed by sulfite reductase (NADPH) flavoprotein alpha-component: QEN71_37790; sulfite reductase (NADPH) hemoprotein beta-component: QEN71_25250, QEN71_36865.

Further reactions
  Thiosulfate => Sulfate. Thiosulfate + 5 H2O + 8 Ferricytochrome c <=> 2 Sulfate + 8 Ferrocytochrome c + 10 H+ (R10151). Catalysed by sulfane dehydrogenase subunit SoxC: soxC (QEN71_29815); S-disulfanyl-L-cysteine oxidoreductase SoxD: QEN71_29810.
  Hydrogen sulfide => L-Cysteine. O-Acetyl-L-serine + Hydrogen sulfide <=> L-Cysteine + Acetate (R00897, EC 2.5.1.47). Catalysed by cysteine synthase: QEN71_36645.

Modules complete in this genome
  Cysteine biosynthesis, serine => cysteine (M00021)
  Assimilatory sulfate reduction, sulfate => H2S (M00176)
